One subsystem of Mergem of draft translated to metanetx (mergem v1.1.0) (natJimenez/eukaryo_methods), a genome-scale metabolic model of an organism or community that the file does not name: 9 reactions and 22 genes.
The model file names no subsystems; reactions are grouped by the subsystem or pathway that their identifiers have in BiGG, VMH, KEGG or MetaCyc, so a group may be only a fragment of its pathway.

1. fumarase C
   (S)-malate <=> fumarate + H2O  (cytosol)
   Genes: gp_EGW__ZERO____FIVE____SEVEN____SIX____TWO______FOUR____SIX______ONE__

2. isocitrate dehydrogenase
   D-threo-isocitrate + NADP+ <=> 2-oxoglutarate + CO2 + NADPH  (cytosol)
   Genes: gp_EGW__ONE____THREE____FIVE____THREE____SIX______FOUR____SIX______ONE__ or gp_EGV__NINE____FOUR____SEVEN____ONE____FOUR______FOUR____SIX______ONE__ or gp_EGW__ZERO____FIVE____THREE____NINE____SIX______FOUR____SIX______ONE__ or gp_EGW__ONE____FOUR____ZERO____NINE____ONE______FOUR____SIX______ONE__ or gp_EGV__NINE____ONE____TWO____EIGHT____ONE______FOUR____SIX______ONE__

3. malate dehydrogenase
   (S)-malate + NAD+ <=> oxaloacetate + NADH + H+  (cytosol)
   Genes: gp_EGW__ZERO____ONE____EIGHT____THREE____FIVE______FOUR____SIX______ONE__ or gp_EGW__ZERO____ZERO____THREE____FIVE____EIGHT______FOUR____SIX______ONE__

4. citrate synthase
   H2O + oxaloacetate + acetyl-CoA => citrate + coenzyme A + H+  (cytosol)
   Genes: gp_EGV__NINE____SIX____SIX____NINE____THREE______FOUR____SIX______ONE__ or gp_EGW__ONE____TWO____FIVE____ZERO____THREE______FOUR____SIX______ONE__

5. methylmalonyl-CoA epimerase
   (R)-methylmalonyl-CoA <=> (S)-methylmalonyl-CoA  (cytosol)
   Genes: gp_EGW__ZERO____ZERO____THREE____THREE____ZERO______FOUR____SIX______ONE__

6. propionyl-CoA carboxylase
   ATP + propanoyl-CoA + hydrogencarbonate <=> H+ + (S)-methylmalonyl-CoA + phosphate + ADP  (cytosol)
   Genes: gp_EGW__ZERO____NINE____THREE____SIX____SIX______FOUR____SIX______ONE__ or gp_EGV__NINE____SIX____SEVEN____ZERO____FOUR______FOUR____SIX______ONE__

7. methylmalonyl-CoA mutase
   (R)-methylmalonyl-CoA <=> succinyl-CoA  (cytosol)
   Genes: gp_EGW__ZERO____THREE____ZERO____NINE____TWO______FOUR____SIX______ONE__

8. succinyl-CoA synthetase
   succinate + coenzyme A + ATP <=> succinyl-CoA + ADP + phosphate  (cytosol)
   Genes: gp_EGV__NINE____SEVEN____SEVEN____THREE____NINE______FOUR____SIX______ONE__ or gp_EGV__NINE____ONE____FIVE____SEVEN____ZERO______FOUR____SIX______ONE__ or gp_EGV__NINE____THREE____TWO____ZERO____EIGHT______FOUR____SIX______ONE__ or gp_EGV__NINE____SEVEN____ONE____THREE____FIVE______FOUR____SIX______ONE__

9. succinate dehydrogenase complex
   an electron-transfer quinone + succinate => an electron-transfer quinol + fumarate  (cytosol)
   Genes: gp_EGW__ZERO____NINE____ZERO____FOUR____ONE______FOUR____SIX______ONE__ or gp_EGV__NINE____TWO____EIGHT____NINE____FIVE______FOUR____SIX______ONE__ or gp_EGW__ONE____FOUR____ONE____SEVEN____TWO______FOUR____SIX______ONE__ or gp_EGW__ZERO____EIGHT____FIVE____SIX____NINE______FOUR____SIX______ONE__

Subsystem: methylaspartate cycle